One subsystem of Shewanella_baltica_S5_bc05__testmultiplegenomes_RAST_fbamodel_SEED_model (TheMEMOLab/SalmonMicrobialGenomeAtlas_SMGA), a genome-scale metabolic model of Shewanella baltica: 28 reactions and 42 genes.
The model file names no subsystems; reactions are grouped by the subsystem or pathway that their identifiers have in BiGG, VMH, KEGG or MetaCyc, so a group may be only a fragment of its pathway.

1. Creatinine iminohydrolase, EC 3.5.4.1, 3.5.4.21
   H2O + H+ + Creatinine ⇌ NH3 + N-Methylhydantoin  (cytosol_0)
   Genes: Shewanella_baltica_S5_bc05__testmultiplegenomes.RAST.CDS.1301

2. L ornithine carboxy lyase putrescine forming, EC 4.1.1.17
   Ornithine + H+ → CO2 + Putrescine  (cytosol_0)
   Genes: Shewanella_baltica_S5_bc05__testmultiplegenomes.RAST.CDS.292 or Shewanella_baltica_S5_bc05__testmultiplegenomes.RAST.CDS.4146

3. glutamate putrescine ligase, EC 6.3.1.11
   ATP + L-Glutamate + Putrescine → ADP + Phosphate + H+ + gamma-L-Glutamylputrescine  (cytosol_0)
   Genes: Shewanella_baltica_S5_bc05__testmultiplegenomes.RAST.CDS.3325

4. gamma-glutamyl-gamma aminobutyric acid dehydrogenase, EC 1.2.1.-
   H2O + NADP + gamma-glutamyl-gamma-butyraldehyde → NADPH + 2 H+ + gamma-Glutamyl-GABA  (cytosol_0)
   Genes: Shewanella_baltica_S5_bc05__testmultiplegenomes.RAST.CDS.3339

5. 4-(Glutamylamino)butanoate amidohydrolase, EC 3.5.1.94
   H2O + gamma-Glutamyl-GABA ⇌ L-Glutamate + GABA  (cytosol_0)
   Genes: Shewanella_baltica_S5_bc05__testmultiplegenomes.RAST.CDS.3326

6. N2-succinyl-L-ornithine:2-oxoglutarate 5-aminotransferase, EC 2.6.1.13, 2.6.1.81
   2-Oxoglutarate + N2-Succinyl-L-ornithine ⇌ L-Glutamate + N-Succinyl-L-glutamate 5-semialdehyde  (cytosol_0)
   Genes: Shewanella_baltica_S5_bc05__testmultiplegenomes.RAST.CDS.600

7. ATP:L-glutamate 5-phosphotransferase, EC 2.7.2.11
   ATP + L-Glutamate → ADP + L-Glutamyl 5-phosphate  (cytosol_0)
   Genes: Shewanella_baltica_S5_bc05__testmultiplegenomes.RAST.CDS.4613 or Shewanella_baltica_S5_bc05__testmultiplegenomes.RAST.CDS.974

8. L glutamate 5 semialdehyde NADP plus 5 oxidoreductase phosphorylating, EC 1.2.1.41
   NADPH + H+ + L-Glutamyl 5-phosphate → NADP + Phosphate + L-Glutamate5-semialdehyde  (cytosol_0)
   Genes: Shewanella_baltica_S5_bc05__testmultiplegenomes.RAST.CDS.975 or Shewanella_baltica_S5_bc05__testmultiplegenomes.RAST.CDS.4614

9. L-glutamate 5-semialdehyde dehydratase (spontaneous)
   L-Glutamate5-semialdehyde → H2O + H+ + 1-Pyrroline-5-carboxylate  (cytosol_0)
   Genes: unknown gene

10. Proline dehydrogenase, EC 1.5.99.8
   FAD + L-Proline ⇌ FADH2 + 1-Pyrroline-5-carboxylate  (cytosol_0)
   Genes: Shewanella_baltica_S5_bc05__testmultiplegenomes.RAST.CDS.3629

11. L-Proline:NADP+ 5-oxidoreductase, EC 1.5.1.2
   NADP + L-Proline ⇌ NADPH + 2 H+ + 1-Pyrroline-5-carboxylate  (cytosol_0)
   Genes: Shewanella_baltica_S5_bc05__testmultiplegenomes.RAST.CDS.1354

12. L-Proline:NAD+ 5-oxidoreductase, EC 1.5.1.2
   NAD + L-Proline ⇌ NADH + 2 H+ + 1-Pyrroline-5-carboxylate  (cytosol_0)
   Genes: Shewanella_baltica_S5_bc05__testmultiplegenomes.RAST.CDS.1354

13. L-Glutamate 5-semialdehyde:NAD+ oxidoreductase, EC 1.2.1.88, 1.5.1.12
   H2O + NAD + L-Glutamate5-semialdehyde → NADH + L-Glutamate + 2 H+  (cytosol_0)
   Genes: Shewanella_baltica_S5_bc05__testmultiplegenomes.RAST.CDS.3629

14. Acetyl-CoA:L-glutamate N-acetyltransferase, EC 2.3.1.1
   Acetyl-CoA + L-Glutamate → CoA + H+ + N-Acetyl-L-glutamate  (cytosol_0)
   Genes: Shewanella_baltica_S5_bc05__testmultiplegenomes.RAST.CDS.4233 or (Shewanella_baltica_S5_bc05__testmultiplegenomes.RAST.CDS.3659 or Shewanella_baltica_S5_bc05__testmultiplegenomes.RAST.CDS.836 or Shewanella_baltica_S5_bc05__testmultiplegenomes.RAST.CDS.2604 or Shewanella_baltica_S5_bc05__testmultiplegenomes.RAST.CDS.2873 or Shewanella_baltica_S5_bc05__testmultiplegenomes.RAST.CDS.759 or Shewanella_baltica_S5_bc05__testmultiplegenomes.RAST.CDS.1913 or Shewanella_baltica_S5_bc05__testmultiplegenomes.RAST.CDS.3545 or Shewanella_baltica_S5_bc05__testmultiplegenomes.RAST.CDS.1678 or Shewanella_baltica_S5_bc05__testmultiplegenomes.RAST.CDS.175 or Shewanella_baltica_S5_bc05__testmultiplegenomes.RAST.CDS.1454 or Shewanella_baltica_S5_bc05__testmultiplegenomes.RAST.CDS.1379 or Shewanella_baltica_S5_bc05__testmultiplegenomes.RAST.CDS.1271 or Shewanella_baltica_S5_bc05__testmultiplegenomes.RAST.CDS.4418 or Shewanella_baltica_S5_bc05__testmultiplegenomes.RAST.CDS.830 or Shewanella_baltica_S5_bc05__testmultiplegenomes.RAST.CDS.1917)

15. ATP:N-acetyl-L-glutamate 5-phosphotransferase, EC 2.7.2.8
   ATP + N-Acetyl-L-glutamate ⇌ ADP + n-acetylglutamyl-phosphate  (cytosol_0)
   Genes: Shewanella_baltica_S5_bc05__testmultiplegenomes.RAST.CDS.251

16. N acetyl L glutamate 5 semialdehyde NADP plus 5 oxidoreductase phosphrylating, EC 1.2.1.38
   NADPH + H+ + n-acetylglutamyl-phosphate → NADP + Phosphate + 2-Acetamido-5-oxopentanoate  (cytosol_0)
   Genes: Shewanella_baltica_S5_bc05__testmultiplegenomes.RAST.CDS.250

17. N-succinyl-L-glutamate amidohydrolase, EC 3.5.1.96
   H2O + N-Succinyl-L-glutamate ⇌ L-Glutamate + Succinate  (cytosol_0)
   Genes: Shewanella_baltica_S5_bc05__testmultiplegenomes.RAST.CDS.2168

18. N-succinyl-L-glutamate 5-semialdehyde:NAD+ oxidoreductase, EC 1.2.1.-, 1.2.1.71
   H2O + NAD + N-Succinyl-L-glutamate 5-semialdehyde → NADH + 2 H+ + N-Succinyl-L-glutamate  (cytosol_0)
   Genes: Shewanella_baltica_S5_bc05__testmultiplegenomes.RAST.CDS.602

19. L arginine carboxy lyase agmatine forming, EC 4.1.1.19
   L-Arginine + H+ → CO2 + Agmatine  (cytosol_0)
   Genes: Shewanella_baltica_S5_bc05__testmultiplegenomes.RAST.CDS.1868

20. Agmatine iminohydrolase, EC 3.5.3.12
   H2O + Agmatine → NH3 + N-Carbamoylputrescine  (cytosol_0)
   Genes: Shewanella_baltica_S5_bc05__testmultiplegenomes.RAST.CDS.1179

21. succinyl-CoA:L-arginine N2-succinyltransferase, EC 2.3.1.109
   L-Arginine + Succinyl-CoA → CoA + H+ + N2-Succinyl-L-arginine  (cytosol_0)
   Genes: Shewanella_baltica_S5_bc05__testmultiplegenomes.RAST.CDS.601

22. N2-succinyl-L-arginine iminohydrolase (decarboxylating), EC 2.6.1.69, 3.5.3.23
   2 H2O + 2 H+ + N2-Succinyl-L-arginine → CO2 + 2 NH3 + N2-Succinyl-L-ornithine  (cytosol_0)
   Genes: Shewanella_baltica_S5_bc05__testmultiplegenomes.RAST.CDS.2589

23. 4-Aminobutyraldehyde:NAD+ oxidoreductase, EC 1.2.1.3
   H2O + NADP + 4-Aminobutanal → NADPH + 2 H+ + GABA  (cytosol_0)
   Genes: Shewanella_baltica_S5_bc05__testmultiplegenomes.RAST.CDS.3492 or Shewanella_baltica_S5_bc05__testmultiplegenomes.RAST.CDS.4407

24. L-Proline,2-oxoglutarate:oxygen oxidoreductase (4-hydroxylating), EC 1.14.11.2, 1.14.11.57
   O2 + 2-Oxoglutarate + L-Proline → CO2 + Succinate + trans-4-Hydroxy-L-proline  (cytosol_0)
   Genes: Shewanella_baltica_S5_bc05__testmultiplegenomes.RAST.CDS.4375

25. 4-aminobutanal:NAD+ 1-oxidoreductase, EC 1.2.1.-, 1.2.1.19, 1.2.1.3
   H2O + NAD + 4-Aminobutanal → NADH + 2 H+ + GABA  (cytosol_0)
   Genes: Shewanella_baltica_S5_bc05__testmultiplegenomes.RAST.CDS.3492 or Shewanella_baltica_S5_bc05__testmultiplegenomes.RAST.CDS.4407

26. rxn05126, EC 1.2.1.-
   H2O + NAD + gamma-glutamyl-gamma-butyraldehyde → NADH + 2 H+ + gamma-Glutamyl-GABA  (cytosol_0)
   Genes: Shewanella_baltica_S5_bc05__testmultiplegenomes.RAST.CDS.3339

27. Urea-1-carboxylate amidohydrolase, EC 3.5.1.54
   H2O + 3 H+ + Allophanate → 2 CO2 + 2 NH3  (cytosol_0)
   Genes: Shewanella_baltica_S5_bc05__testmultiplegenomes.RAST.CDS.7

28. Carbamoyl-phosphate:L-ornithine carbamoyltransferase, EC 2.1.3.3
   Ornithine + Carbamoylphosphate → Phosphate + H+ + Citrulline  (cytosol_0)
   Genes: Shewanella_baltica_S5_bc05__testmultiplegenomes.RAST.CDS.252

Genes: Shewanella_baltica_S5_bc05__testmultiplegenomes.RAST.CDS.600, Shewanella_baltica_S5_bc05__testmultiplegenomes.RAST.CDS.4613, Shewanella_baltica_S5_bc05__testmultiplegenomes.RAST.CDS.974, Shewanella_baltica_S5_bc05__testmultiplegenomes.RAST.CDS.4233, Shewanella_baltica_S5_bc05__testmultiplegenomes.RAST.CDS.3659, Shewanella_baltica_S5_bc05__testmultiplegenomes.RAST.CDS.836, Shewanella_baltica_S5_bc05__testmultiplegenomes.RAST.CDS.2604, Shewanella_baltica_S5_bc05__testmultiplegenomes.RAST.CDS.2873, Shewanella_baltica_S5_bc05__testmultiplegenomes.RAST.CDS.759, Shewanella_baltica_S5_bc05__testmultiplegenomes.RAST.CDS.1913, Shewanella_baltica_S5_bc05__testmultiplegenomes.RAST.CDS.3545, Shewanella_baltica_S5_bc05__testmultiplegenomes.RAST.CDS.1678, Shewanella_baltica_S5_bc05__testmultiplegenomes.RAST.CDS.175, Shewanella_baltica_S5_bc05__testmultiplegenomes.RAST.CDS.1454, Shewanella_baltica_S5_bc05__testmultiplegenomes.RAST.CDS.1379, Shewanella_baltica_S5_bc05__testmultiplegenomes.RAST.CDS.1271, Shewanella_baltica_S5_bc05__testmultiplegenomes.RAST.CDS.4418, Shewanella_baltica_S5_bc05__testmultiplegenomes.RAST.CDS.830, Shewanella_baltica_S5_bc05__testmultiplegenomes.RAST.CDS.1917, Shewanella_baltica_S5_bc05__testmultiplegenomes.RAST.CDS.1301, Shewanella_baltica_S5_bc05__testmultiplegenomes.RAST.CDS.292, Shewanella_baltica_S5_bc05__testmultiplegenomes.RAST.CDS.4146, Shewanella_baltica_S5_bc05__testmultiplegenomes.RAST.CDS.3339, Shewanella_baltica_S5_bc05__testmultiplegenomes.RAST.CDS.3629, Shewanella_baltica_S5_bc05__testmultiplegenomes.RAST.CDS.1868, Shewanella_baltica_S5_bc05__testmultiplegenomes.RAST.CDS.601, Shewanella_baltica_S5_bc05__testmultiplegenomes.RAST.CDS.251, Shewanella_baltica_S5_bc05__testmultiplegenomes.RAST.CDS.1354, Shewanella_baltica_S5_bc05__testmultiplegenomes.RAST.CDS.602, Shewanella_baltica_S5_bc05__testmultiplegenomes.RAST.CDS.3325, Shewanella_baltica_S5_bc05__testmultiplegenomes.RAST.CDS.2168, Shewanella_baltica_S5_bc05__testmultiplegenomes.RAST.CDS.3492, Shewanella_baltica_S5_bc05__testmultiplegenomes.RAST.CDS.4407, Shewanella_baltica_S5_bc05__testmultiplegenomes.RAST.CDS.4375, Shewanella_baltica_S5_bc05__testmultiplegenomes.RAST.CDS.2589, Shewanella_baltica_S5_bc05__testmultiplegenomes.RAST.CDS.975, Shewanella_baltica_S5_bc05__testmultiplegenomes.RAST.CDS.4614, Shewanella_baltica_S5_bc05__testmultiplegenomes.RAST.CDS.3326, Shewanella_baltica_S5_bc05__testmultiplegenomes.RAST.CDS.250, Shewanella_baltica_S5_bc05__testmultiplegenomes.RAST.CDS.7, Shewanella_baltica_S5_bc05__testmultiplegenomes.RAST.CDS.1179, Shewanella_baltica_S5_bc05__testmultiplegenomes.RAST.CDS.252

Subsystem: Arginine and proline metabolism